Butanoate metabolism in Streptococcus agalactiae MRI Z1 203
Subsystem of AGORA2 Streptococcus agalactiae MRI Z1 203, a genome-scale metabolic model of Streptococcus agalactiae MRI Z1 203, version 2.01. It holds 5 reactions and 10 genes.

1. acetolactate decarboxylase (ACLDC), EC 4.1.1.5
   (S)-2-Acetolactate + H+ -> (R)-Acetoin + CO2  (cytosol)
   Genes: SAG0116_RS0100450 or WP_000005484.1

2. acetoin dehydrogenase complex (ACTNDH), EC 2.3.1.190
   (R)-Acetoin + CoA + NAD+ <-> Acetaldehyde + Acetyl-CoA + H+ + NADH  (cytosol)
   Genes: SAG0116_RS0105135 and SAG0116_RS0105130 and SAG0116_RS0105145 and SAG0116_RS0105140

3. R R butanediol dehydrogenase (BTDD_RR), EC 1.1.1.4
   R R 2 3 Butanediol + NAD+ <-> (R)-Acetoin + H+ + NADH  (cytosol)
   Genes: SAG0116_RS0102665

4. acetoacetyl-CoA reductase reversible (PHPB2i)
   Acetoacetyl-CoA + H+ + NADPH -> (S)-3-hydroxybutanoyl-CoA(4-) + NADP+  (cytosol)
   Genes: (WP_000153119.1 or SAG0116_RS0108540) or (SAG0116_RS0108540 or WP_000153119.1)

5. succinate-semialdehyde dehydrogenase (NAD), reversible (SSALxr), EC 1.2.1.16, 1.2.1.24
   H2O + NAD+ + Succinic semialdehyde <-> 2 H+ + NADH + Succinate  (cytosol)
   Genes: SAG0116_RS0101200